SRR9222355.asm1 (Gibbons-Lab/2021_microbiome_course_data): Vitamin B12 and protoheme metabolism
Organism: an organism or community that the file does not name
3 reactions and 3 genes.
The model file names no subsystems; reactions are grouped by the subsystem or pathway that their identifiers have in BiGG, VMH, KEGG or MetaCyc, so a group may be only a fragment of its pathway.

reaction | equation | compartment | EC | gene rule | PMID
GDOCBIK | Adenosyl cobinamide + GTP ⇌ Adenosyl cobinamide phosphate + GDP + H+ | cytosol | - | k79_50_55 | -
SAMU3 | S-Adenosyl-L-methionine + 7 H+ + Uroporphyrinogen III → S-Adenosyl-L-homocysteine + Precorrin-1 | cytosol | - | k79_78_5 or k79_78_7 | -
ALMPC | S-Adenosyl-L-methionine + Precorrin-1 → S-Adenosyl-L-homocysteine + Dihydrosirohydrochlorin + 8 H+ | cytosol | - | k79_78_5 | -